Anaplerotic Reactions in Escherichia coli str. K-12 substr. MG1655
Subsystem of MODELID_3307911_with_groups (cnapy-org/metabolic-pathway-maps), a genome-scale metabolic model of Escherichia coli str. K-12 substr. MG1655. It holds 8 reactions and 10 genes.
The model file names no subsystems; reactions are grouped by the subsystem or pathway that their identifiers have in BiGG, VMH, KEGG or MetaCyc, so a group may be only a fragment of its pathway.

1. inorganic triphosphatase, EC 3.6.1.25
   H2O + Inorganic triphosphate -> Phosphate + H+ + Diphosphate  (cytosol)
   Genes: ppx or umpG

2. inorganic diphosphatase, EC 3.6.1.1
   H2O + Diphosphate -> H+ + 2 Phosphate  (cytosol)
   Genes: umpG or ppx or ppa

3. Isocitrate lyase, EC 4.1.3.1
   Isocitrate -> Succinate + Glyoxylate  (cytosol)
   Genes: aceA

4. malate synthase, EC 2.3.3.9
   Glyoxylate + Acetyl-CoA + H2O -> L-Malate + H+ + CoA  (cytosol)
   Genes: aceB or glcB

5. malic enzyme (NAD), EC 1.1.1.38, 1.1.1.39
   L-Malate + NAD+ -> CO2 + Pyruvate + NADH  (cytosol)
   Genes: maeA

6. malic enzyme (NADP), EC 1.1.1.40
   L-Malate + NADP+ -> CO2 + NADPH + Pyruvate  (cytosol)
   Genes: maeB

7. phosphoenolpyruvate carboxylase, EC 4.1.1.31
   CO2 + Phosphoenolpyruvate + H2O -> Phosphate + H+ + Oxaloacetate  (cytosol)
   Genes: ppc

8. phosphoenolpyruvate carboxykinase, EC 4.1.1.49
   Oxaloacetate + ATP -> ADP + Phosphoenolpyruvate + CO2  (cytosol)
   Genes: pck